A KEGG organism pathway
Organism: Streptomyces sp. CB09001
Genes are placed on KEGG's reference pathway by orthology. The organism may not use every step.
Only part of this genome's gene assignments is listed here.

## Reactions
2,3,4,5-Tetrahydrodipicolinate => N-Succinyl-2-L-amino-6-oxoheptanedioate. Succinyl-CoA + 2,3,4,5-Tetrahydrodipicolinate + H2O <=> CoA + N-Succinyl-2-L-amino-6-oxoheptanedioate (R04365, EC 2.3.1.117). Catalysed by 2,3,4,5-tetrahydropyridine-2,6-dicarboxylate N-succinyltransferase: dapD (C4J65_06425).
N-Acetyl-L-glutamate => N-Acetyl-L-glutamate 5-phosphate. ATP + N-Acetyl-L-glutamate <=> ADP + N-Acetyl-L-glutamate 5-phosphate (R02649, EC 2.7.2.8). Catalysed by acetylglutamate kinase: argB (C4J65_04660).
Phosphoenolpyruvate => Pyruvate. ATP + Pyruvate <=> ADP + Phosphoenolpyruvate (R00200, EC 2.7.1.40). Catalysed by pyruvate kinase: pyk (C4J65_06930), pyk (C4J65_24150).
O-Phospho-L-serine => L-Serine. O-Phospho-L-serine + H2O <=> L-Serine + Orthophosphate (R00582, EC 3.1.3.3). Catalysed by phosphoserine phosphatase: serB (C4J65_05885).

Name of this pathway: Biosynthesis of amino acids - Streptomyces sp. CB09001
KEGG pathway stcb01230
Class: Pathway map

This map presents a modular architecture of the biosynthesis pathways of twenty amino acids, which may be viewed as consisting of the core part and its extensions. The core part is the KEGG module for conversion of three-carbon compounds from glyceraldehyde-3P to pyruvate, together with the pathways around serine and glycine. This KEGG module is the most conserved one in the KEGG MODULE database and is found in almost all the completely sequenced genomes. The extensions are the pathways containing the reaction modules RM001, RM033, RM032, and RM002 for biosynthesis of branched-chain amino acids (left) and basic amino acids (bottom), and the pathways for biosynthesis of histidine and aromatic amino acids (top right). It is interesting to note that the so-called essential amino acids that cannot be synthesized in human and other organisms generally appear in these extensions. Furthermore, the bottom extension of basic amino acids appears to be most divergent containing multiple pathways for lysine biosynthesis and multiple gene sets for arginine biosynthesis.
